Glucosinolate biosynthesis in Succinatimonas hippei YIT 12066
Subsystem of 762983.3 (emmamglass/ProbioticsAndWomensHealth), a genome-scale metabolic model of Succinatimonas hippei YIT 12066. It holds 6 reactions and 1 gene.
The model file names no subsystems; reactions are grouped by the subsystem or pathway that their identifiers have in BiGG, VMH, KEGG or MetaCyc, so a group may be only a fragment of its pathway.
Identifiers like sutt:SUTMEG_17260 are KEGG genes, often of other species, which seem to stand in for this genome's matching genes.

1. 2-(2'-methylthio)ethylmalate hydroxymutase (rxn13975_c), EC 5.4.4.-
   2-(2'-Methylthio)ethylmalate ⇌ 3-(2'-Methylthio)ethylmalate  (cytosol)
   Genes: sutt:SUTMEG_17260

2. 2-(3'-methylthio)heptylmalate hydroxymutase (rxn14156_c), EC 5.4.4.-
   2-(7'-Methylthio)heptylmalate ⇌ 3-(7'-Methylthio)heptylmalate  (cytosol)
   Genes: sutt:SUTMEG_17260

3. 2-(3'-methylthio)butylmalate hydroxymutase (rxn14059_c), EC 5.4.4.-
   2-(4'-Methylthio)butylmalate ⇌ 3-(4'-Methylthio)butylmalate  (cytosol)
   Genes: sutt:SUTMEG_17260

4. 2-(3'-methylthio)pentylmalate hydroxymutase (rxn14278_c), EC 5.4.4.-
   2-(5'-Methylthio)pentylmalate ⇌ 3-(5'-Methylthio)pentylmalate  (cytosol)
   Genes: sutt:SUTMEG_17260

5. 2-(3'-methylthio)hexylmalate hydroxymutase (rxn13995_c), EC 5.4.4.-
   2-(6'-Methylthio)hexylmalate ⇌ 3-(6'-Methylthio)hexylmalate  (cytosol)
   Genes: sutt:SUTMEG_17260

6. 2-(3'-methylthio)propylmalate hydroxymutase (rxn14248_c), EC 5.4.4.-
   2-(3'-Methylthio)propylmalate ⇌ 3-(3'-Methylthio)propylmalate  (cytosol)
   Genes: sutt:SUTMEG_17260